One subsystem of Idiomarina loihiensis L2TR (ModelSEED/ProjectNotebooks), a genome-scale metabolic model of Idiomarina loihiensis L2TR: 18 reactions and 20 genes.
The model file names no subsystems; reactions are grouped by the subsystem or pathway that their identifiers have in BiGG, VMH, KEGG or MetaCyc, so a group may be only a fragment of its pathway.

reaction | equation | compartment | EC | gene rule | PMID
L-1-Pyrroline-5-carboxylate:NAD+ oxidoreductase | 2 H2O + NAD + 1-Pyrroline-5-carboxylate <=> NADH + H+ + L-Glutamate | cytosol | 1.5.1.12 | peg_1968 | -
L-Glutamine:D-fructose-6-phosphate aminotransferase (hexose | D-fructose-6-phosphate + L-Glutamine <=> D-Glucosamine phosphate + L-Glutamate | cytosol | 2.6.1.16 | peg_2603 | -
L-Glutamate 1-carboxy-lyase | H+ + L-Glutamate => GABA + CO2 | cytosol | 4.1.1.15 | peg_2243 | -
L-Glutamate:NAD+ oxidoreductase (deaminating) | H2O + NAD + L-Glutamate <=> NADH + NH3 + 2-Oxoglutarate + H+ | cytosol | 1.4.1.2, 1.4.1.3, 1.4.1.4 | peg_1480 | -
L-Glutamate:NADP+ oxidoreductase (deaminating) | H2O + NADP + L-Glutamate <=> NH3 + NADPH + 2-Oxoglutarate + H+ | cytosol | 1.4.1.3, 1.4.1.4 | peg_2325 | -
L-Aspartate:2-oxoglutarate aminotransferase | L-Aspartate + 2-Oxoglutarate <=> Oxaloacetate + L-Glutamate | cytosol | 2.6.1.1 | peg_1690 | -
L-Glutamate:ammonia ligase (ADP-forming) | NH3 + ATP + L-Glutamate => Phosphate + H+ + ADP + L-Glutamine | cytosol | 6.3.1.2 | peg_2424 | -
L-Glutamine amidohydrolase | H2O + L-Glutamine => NH3 + L-Glutamate | cytosol | 3.5.1.2, 3.5.1.38, 6.3.5.4 | peg_436 | -
L-Glutamate:NADP+ oxidoreductase (transaminating) | NADP + 2 L-Glutamate <=> NADPH + 2-Oxoglutarate + H+ + L-Glutamine | cytosol | 1.4.1.13 | peg_1114 and peg_1113 | -
L-aspartate:L-glutamine amido-ligase (AMP-forming) | H2O + ATP + L-Aspartate + L-Glutamine => PPi + L-Asparagine + L-Glutamate + AMP | cytosol | 6.3.5.4 | peg_1101 | -
L-Asparagine amidohydrolase | H2O + L-Asparagine => NH3 + L-Aspartate | cytosol | 3.5.1.1, 3.5.1.38 | peg_1557 | -
L-Aspartate:ammonia ligase (AMP-forming) | NH3 + ATP + L-Aspartate => PPi + L-Asparagine + AMP | cytosol | 6.3.1.1, 6.3.5.4 | peg_986 | -
L-Citrulline:L-aspartate ligase (AMP-forming) | ATP + L-Aspartate + Citrulline <=> PPi + L-Argininosuccinate + AMP | cytosol | 6.3.4.5 | peg_622 | -
N-(L-Argininosuccinate) arginie-lyase | L-Argininosuccinate <=> L-Arginine + Fumarate | cytosol | 4.3.2.1 | peg_577 | -
L-Aspartic acid:oxygen oxidoreductase (deaminating) | H2O + O2 + L-Aspartate => Oxaloacetate + NH3 + H2O2 | cytosol | 1.4.3.16, 1.4.3.2 | peg_690 | -
Succinate-semialdehyde:NAD+ oxidoreductase | H2O + 4-Oxobutanoate + NAD <=> NADH + Succinate + 2 H+ | cytosol | 1.2.1.16, 1.2.1.24 | peg_123 | -
Succinate-semialdehyde:NADP+ oxidoreductase | H2O + 4-Oxobutanoate + NADP <=> Succinate + NADPH + 2 H+ | cytosol | 1.2.1.16, 1.2.1.79 | peg_123 or peg_1068 or peg_1726 | -
L-Alanine:NAD+ oxidoreductase (deaminating) | H2O + NAD + L-Alanine <=> NADH + NH3 + H+ + Pyruvate | cytosol | 1.4.1.1 | peg_819 | -

Genes: peg_2603, peg_1968, peg_123, peg_1068, peg_1726, peg_986, peg_1557, peg_622, peg_2243, peg_1480, peg_2325, peg_2424, peg_436, peg_577, peg_1101, peg_819, peg_1690, peg_690, peg_1114, peg_1113

Subsystem: Alanine, aspartate and glutamate metabolism